PlantCoreMetabolism v1.3.0 (Toepfer-Lab/Anatomical_Constraints_C4): β-alaninebiosynthesisII
Organism: an organism or community that the file does not name
4 reactions.

reaction | equation | compartment | EC | gene rule | PMID
PROPCOASYN-RXN:NIL | NAD + PROPIONYL-COA → H+ + NADH + ACRYLYL-COA | peroxisome | 1.3.99.3 | - | -
RXN-6383:NIL | 3-HYDROXY-PROPIONYL-COA ⇌ H2O + 4 H+ + ACRYLYL-COA | peroxisome | 4.2.1.17 | - | -
RXN-6384:NIL | 3-HYDROXY-PROPIONYL-COA + H2O → 5 H+ + 3-HYDROXY-PROPIONATE + CO-A | peroxisome | 3.1.2.4 | - | -
3-HYDROXYPROPIONATE-DEHYDROGENASE-RXN:NIL | 3-HYDROXY-PROPIONATE + NAD → H+ + MALONATE-S-ALD + NADH | mitochondrion | 1.1.1.59 | - | -